A KEGG organism pathway
Organism: Litorivicinus lipolyticus (Prokaryotes > Bacteria > other Gammaproteobacteria > Litorivicinus) (part 1 of 2)
Genes are placed on KEGG's reference pathway by orthology. The organism may not use every step.

## Reaction sequence 1
1. Pyruvate <=> (S)-2-Acetolactate. (S)-2-Acetolactate + CO2 <=> 2 Pyruvate (R00226, EC 2.2.1.6). Catalysed by acetolactate synthase I/II/III large subunit: GH975_10045; acetolactate synthase I/III small subunit: ilvN (GH975_10040).
2. (S)-2-Acetolactate <=> 3-Hydroxy-3-methyl-2-oxobutanoic acid (R05071, EC 1.1.1.86). Catalysed by ketol-acid reductoisomerase: ilvC (GH975_10035).
3. 3-Hydroxy-3-methyl-2-oxobutanoic acid <=> (R)-2,3-Dihydroxy-3-methylbutanoate. (R)-2,3-Dihydroxy-3-methylbutanoate + NADP+ <=> 3-Hydroxy-3-methyl-2-oxobutanoic acid + NADPH + H+ (R04440, EC 1.1.1.86). Catalysed by ketol-acid reductoisomerase: ilvC.
Alternative to steps 2-3: (S)-2-Acetolactate => (R)-2,3-Dihydroxy-3-methylbutanoate. (R)-2,3-Dihydroxy-3-methylbutanoate + NADP+ <=> (S)-2-Acetolactate + NADPH + H+ (R04439, EC 1.1.1.86). Catalysed by ketol-acid reductoisomerase: ilvC.
4. (R)-2,3-Dihydroxy-3-methylbutanoate <=> 3-Methyl-2-oxobutanoic acid. (R)-2,3-Dihydroxy-3-methylbutanoate <=> 3-Methyl-2-oxobutanoic acid + H2O (R04441, EC 4.2.1.9). Catalysed by dihydroxy-acid dehydratase: ilvD (GH975_00435).
5. 3-Methyl-2-oxobutanoic acid <=> L-Valine. L-Valine + 2-Oxoglutarate <=> 3-Methyl-2-oxobutanoic acid + L-Glutamate (R01214, EC 2.6.1.42). Catalysed by branched-chain amino acid aminotransferase: GH975_00405.
6. New starting compound: 2-Oxobutanoate <=> (S)-2-Aceto-2-hydroxybutanoate. Pyruvate + 2-Oxobutanoate <=> (S)-2-Aceto-2-hydroxybutanoate + CO2 (R08648, EC 2.2.1.6). Catalysed by acetolactate synthase I/II/III large subunit: GH975_10045; acetolactate synthase I/III small subunit: ilvN.
7. (S)-2-Aceto-2-hydroxybutanoate <=> (R)-3-Hydroxy-3-methyl-2-oxopentanoate (R05069, EC 1.1.1.86). Catalysed by ketol-acid reductoisomerase: ilvC.
8. (R)-3-Hydroxy-3-methyl-2-oxopentanoate <=> (R)-2,3-Dihydroxy-3-methylpentanoate. (R)-2,3-Dihydroxy-3-methylpentanoate + NADP+ <=> (R)-3-Hydroxy-3-methyl-2-oxopentanoate + NADPH + H+ (R05068, EC 1.1.1.86). Catalysed by ketol-acid reductoisomerase: ilvC.
9. (R)-2,3-Dihydroxy-3-methylpentanoate <=> (S)-3-Methyl-2-oxopentanoic acid. (R)-2,3-Dihydroxy-3-methylpentanoate <=> (S)-3-Methyl-2-oxopentanoic acid + H2O (R05070, EC 4.2.1.9). Catalysed by dihydroxy-acid dehydratase: ilvD.
10. (S)-3-Methyl-2-oxopentanoic acid <=> L-Isoleucine. L-Isoleucine + 2-Oxoglutarate <=> (S)-3-Methyl-2-oxopentanoic acid + L-Glutamate (R02199, EC 2.6.1.42). Catalysed by branched-chain amino acid aminotransferase: GH975_00405.

## Reaction sequence 2
1. GTP <=> 2,5-Diamino-6-(5-phospho-D-ribosylamino)pyrimidin-4(3H)-one. GTP + 4 H2O <=> Formate + 2,5-Diamino-6-(5-phospho-D-ribosylamino)pyrimidin-4(3H)-one + 2 Orthophosphate (R00425, EC 3.5.4.25). Catalysed by GTP cyclohydrolase II: ribA (GH975_02135); 3,4-dihydroxy 2-butanone 4-phosphate synthase / GTP cyclohydrolase II: ribB (GH975_02110).
2. 2,5-Diamino-6-(5-phospho-D-ribosylamino)pyrimidin-4(3H)-one <=> 5-Amino-6-(5'-phosphoribosylamino)uracil. 2,5-Diamino-6-(5-phospho-D-ribosylamino)pyrimidin-4(3H)-one + H2O <=> 5-Amino-6-(5'-phosphoribosylamino)uracil + Ammonia (R03459, EC 3.5.4.26). Catalysed by diaminohydroxyphosphoribosylaminopyrimidine deaminase / 5-amino-6-(5-phosphoribosylamino)uracil reductase: ribD (GH975_02105).
3. 5-Amino-6-(5'-phosphoribosylamino)uracil <=> 5-Amino-6-(5'-phospho-D-ribitylamino)uracil. 5-Amino-6-(5'-phospho-D-ribitylamino)uracil + NADP+ <=> 5-Amino-6-(5'-phosphoribosylamino)uracil + NADPH + H+ (R03458, EC 1.1.1.193). Catalysed by diaminohydroxyphosphoribosylaminopyrimidine deaminase / 5-amino-6-(5-phosphoribosylamino)uracil reductase: ribD.
4. 5-Amino-6-(5'-phospho-D-ribitylamino)uracil <=> 5-Amino-6-(1-D-ribitylamino)uracil. 5-Amino-6-(5'-phospho-D-ribitylamino)uracil + H2O <=> 5-Amino-6-(1-D-ribitylamino)uracil + Orthophosphate (R07280, EC 3.1.3.104). Catalysed by FMN hydrolase / 5-amino-6-(5-phospho-D-ribitylamino)uracil phosphatase: GH975_01675.
5. New starting compound: D-Ribulose 5-phosphate <=> L-3,4-Dihydroxybutan-2-one 4-phosphate. D-Ribulose 5-phosphate <=> L-3,4-Dihydroxybutan-2-one 4-phosphate + Formate (R07281, EC 4.1.99.12). Catalysed by 3,4-dihydroxy 2-butanone 4-phosphate synthase / GTP cyclohydrolase II: ribB.
6. 5-Amino-6-(1-D-ribitylamino)uracil + L-3,4-Dihydroxybutan-2-one 4-phosphate <=> 6,7-Dimethyl-8-(D-ribityl)lumazine. 5-Amino-6-(1-D-ribitylamino)uracil + L-3,4-Dihydroxybutan-2-one 4-phosphate <=> 6,7-Dimethyl-8-(D-ribityl)lumazine + 2 H2O + Orthophosphate (R04457, EC 2.5.1.78). Catalysed by 6,7-dimethyl-8-ribityllumazine synthase: ribE (GH975_02115).
7. 6,7-Dimethyl-8-(D-ribityl)lumazine <=> Riboflavin. 2 6,7-Dimethyl-8-(D-ribityl)lumazine <=> Riboflavin + 5-Amino-6-(1-D-ribitylamino)uracil (R00066, EC 2.5.1.9). Catalysed by riboflavin synthase: GH975_11790.
8. Riboflavin <=> FMN. ATP + Riboflavin <=> ADP + FMN (R00549, EC 2.7.1.26). Catalysed by riboflavin kinase / FMN adenylyltransferase: ribF (GH975_10130).
9. FMN <=> FAD. ATP + FMN <=> Diphosphate + FAD (R00161, EC 2.7.7.2). Catalysed by riboflavin kinase / FMN adenylyltransferase: ribF.

## Reaction sequence 3 (genes listed for only part of it)
1. 5-Phospho-alpha-D-ribose 1-diphosphate <=> 1-(5-Phospho-D-ribosyl)-ATP. 1-(5-Phospho-D-ribosyl)-ATP + Diphosphate <=> ATP + 5-Phospho-alpha-D-ribose 1-diphosphate (R01071, EC 2.4.2.17). Catalysed by ATP phosphoribosyltransferase: GH975_10480; ATP phosphoribosyltransferase regulatory subunit: GH975_01880.
2. 1-(5-Phospho-D-ribosyl)-ATP <=> Phosphoribosyl-AMP. 1-(5-Phospho-D-ribosyl)-ATP + H2O <=> Phosphoribosyl-AMP + Diphosphate (R04035, EC 3.6.1.31). Catalysed by phosphoribosyl-ATP pyrophosphohydrolase: GH975_01525.
3. Phosphoribosyl-AMP <=> 5-(5-Phospho-D-ribosylaminoformimino)-1-(5-phosphoribosyl)-imidazole-4-carboxamide. Phosphoribosyl-AMP + H2O <=> 5-(5-Phospho-D-ribosylaminoformimino)-1-(5-phosphoribosyl)-imidazole-4-carboxamide (R04037, EC 3.5.4.19). Catalysed by phosphoribosyl-AMP cyclohydrolase: hisI (GH975_01530).
4. 5-(5-Phospho-D-ribosylaminoformimino)-1-(5-phosphoribosyl)-imidazole-4-carboxamide <=> N-(5'-Phospho-D-1'-ribulosylformimino)-5-amino-1-(5''-phospho-D-ribosyl)-4-imidazolecarboxamide (R04640, EC 5.3.1.16). Catalysed by phosphoribosylformimino-5-aminoimidazole carboxamide ribotide isomerase: hisA (GH975_11900).
5. N-(5'-Phospho-D-1'-ribulosylformimino)-5-amino-1-(5''-phospho-D-ribosyl)-4-imidazolecarboxamide <=> D-erythro-1-(Imidazol-4-yl)glycerol 3-phosphate. N-(5'-Phospho-D-1'-ribulosylformimino)-5-amino-1-(5''-phospho-D-ribosyl)-4-imidazolecarboxamide + L-Glutamine <=> D-erythro-1-(Imidazol-4-yl)glycerol 3-phosphate + 1-(5'-Phosphoribosyl)-5-amino-4-imidazolecarboxamide + L-Glutamate (R04558, EC 4.3.2.10). Catalysed by imidazole glycerol-phosphate synthase subunit HisF: hisF (GH975_11895); imidazole glycerol-phosphate synthase subunit HisH: hisH (GH975_11905).
6. D-erythro-1-(Imidazol-4-yl)glycerol 3-phosphate <=> 3-(Imidazol-4-yl)-2-oxopropyl phosphate. D-erythro-1-(Imidazol-4-yl)glycerol 3-phosphate <=> 3-(Imidazol-4-yl)-2-oxopropyl phosphate + H2O (R03457, EC 4.2.1.19). Catalysed by imidazoleglycerol-phosphate dehydratase: hisB (GH975_11910).
7. 3-(Imidazol-4-yl)-2-oxopropyl phosphate <=> L-Histidinol phosphate. L-Histidinol phosphate + 2-Oxoglutarate <=> 3-(Imidazol-4-yl)-2-oxopropyl phosphate + L-Glutamate (R03243, EC 2.6.1.9). Catalysed by histidinol-phosphate aminotransferase: GH975_10470.
8. L-Histidinol phosphate <=> L-Histidinol. Reaction R03013. No gene is listed for this step.
9. L-Histidinol <=> L-Histidinal. L-Histidinol + NAD+ <=> L-Histidinal + NADH + H+ (R03012, EC 1.1.1.23). Catalysed by histidinol dehydrogenase: hisD (GH975_10475).
10. L-Histidinal <=> L-Histidine. L-Histidinal + H2O + NAD+ <=> L-Histidine + NADH + H+ (R01163, EC 1.1.1.23). Catalysed by histidinol dehydrogenase: hisD.

## Reaction sequence 4
1. L-Glutamate <=> L-Glutamyl-tRNA(Glu). tRNA(Glu) + L-Glutamate + ATP <=> L-Glutamyl-tRNA(Glu) + Diphosphate + AMP (R05578, EC 6.1.1.17). Catalysed by glutamyl-tRNA synthetase: GH975_08175.
2. L-Glutamyl-tRNA(Glu) <=> (S)-4-Amino-5-oxopentanoate. L-Glutamyl-tRNA(Glu) + NADPH + H+ <=> (S)-4-Amino-5-oxopentanoate + tRNA(Glu) + NADP+ (R04109, EC 1.2.1.70). Catalysed by glutamyl-tRNA reductase: GH975_10655.
3. (S)-4-Amino-5-oxopentanoate <=> 5-Aminolevulinate. 5-Aminolevulinate <=> (S)-4-Amino-5-oxopentanoate (R02272, EC 5.4.3.8). Catalysed by glutamate-1-semialdehyde 2,1-aminomutase: hemL (GH975_11145).
4. 5-Aminolevulinate <=> Porphobilinogen. 2 5-Aminolevulinate <=> Porphobilinogen + 2 H2O (R00036, EC 4.2.1.24). Catalysed by porphobilinogen synthase: hemB (GH975_00165).
5. Porphobilinogen <=> Hydroxymethylbilane. 4 Porphobilinogen + H2O <=> Hydroxymethylbilane + 4 Ammonia (R00084, EC 2.5.1.61). Catalysed by hydroxymethylbilane synthase: hemC (GH975_00240).
6. Hydroxymethylbilane <=> Uroporphyrinogen III. Hydroxymethylbilane <=> Uroporphyrinogen III + H2O (R03165, EC 4.2.1.75). Catalysed by uroporphyrinogen-III synthase: GH975_00235.
7. Uroporphyrinogen III <=> Coproporphyrinogen III. Uroporphyrinogen III <=> Coproporphyrinogen III + 4 CO2 (R03197, EC 4.1.1.37). Catalysed by uroporphyrinogen decarboxylase: GH975_01640.
8. Coproporphyrinogen III <=> Protoporphyrinogen IX. Coproporphyrinogen III + Oxygen <=> Protoporphyrinogen IX + 2 CO2 + 2 H2O (R03220, EC 1.3.3.3). Catalysed by coproporphyrinogen III oxidase: hemF (GH975_00750).
9. Protoporphyrinogen IX => Protoporphyrin. Protoporphyrinogen IX + 3 Acceptor <=> Protoporphyrin + 3 Reduced acceptor (R12605, EC 1.3.99.-). Catalysed by protoporphyrinogen IX oxidase: hemJ (GH975_11140).
10. Protoporphyrin <=> Heme. Protoporphyrin + Fe2+ <=> Heme + 2 H+ (R00310, EC 4.98.1.1). Catalysed by protoporphyrin/coproporphyrin ferrochelatase: GH975_10780.

## Reaction sequence 5
1. L-Glutamyl-tRNA(Glu) <=> (S)-4-Amino-5-oxopentanoate. Reaction R04109 (GH975_10655), as in step 2 of reaction sequence 4.
2. (S)-4-Amino-5-oxopentanoate <=> 5-Aminolevulinate. Reaction R02272 (hemL), as in step 3 of reaction sequence 4.
3. 5-Aminolevulinate <=> Porphobilinogen. Reaction R00036 (hemB), as in step 4 of reaction sequence 4.
4. Porphobilinogen <=> Hydroxymethylbilane. Reaction R00084 (hemC), as in step 5 of reaction sequence 4.
5. Hydroxymethylbilane <=> Uroporphyrinogen III. Reaction R03165 (GH975_00235), as in step 6 of reaction sequence 4.
6. Uroporphyrinogen III <=> Precorrin 2. 2 S-Adenosyl-L-methionine + Uroporphyrinogen III <=> 2 S-Adenosyl-L-homocysteine + Precorrin 2 (R03194, EC 2.1.1.107). Catalysed by uroporphyrin-III C-methyltransferase / precorrin-2 dehydrogenase / sirohydrochlorin ferrochelatase: cobA (GH975_04165); uroporphyrin-III C-methyltransferase: GH975_09575; uroporphyrin-III C-methyltransferase: GH975_00230.
7. Precorrin 2 <=> Sirohydrochlorin. Precorrin 2 + NAD+ <=> Sirohydrochlorin + NADH + H+ (R03947, EC 1.3.1.76). Catalysed by uroporphyrin-III C-methyltransferase / precorrin-2 dehydrogenase / sirohydrochlorin ferrochelatase: cobA.
8. Sirohydrochlorin <=> Siroheme. Siroheme + 2 H+ <=> Fe2+ + Sirohydrochlorin (R02864, EC 4.99.1.4). Catalysed by uroporphyrin-III C-methyltransferase / precorrin-2 dehydrogenase / sirohydrochlorin ferrochelatase: cobA.

## Reaction sequence 6
1. Phosphoenolpyruvate + D-Erythrose 4-phosphate <=> 2-Dehydro-3-deoxy-D-arabino-heptonate 7-phosphate. Phosphoenolpyruvate + D-Erythrose 4-phosphate + H2O <=> 2-Dehydro-3-deoxy-D-arabino-heptonate 7-phosphate + Orthophosphate (R01826, EC 2.5.1.54). Catalysed by 3-deoxy-7-phosphoheptulonate synthase: GH975_00875, GH975_07030.
2. 2-Dehydro-3-deoxy-D-arabino-heptonate 7-phosphate <=> 3-Dehydroquinate. 2-Dehydro-3-deoxy-D-arabino-heptonate 7-phosphate <=> 3-Dehydroquinate + Orthophosphate (R03083, EC 4.2.3.4). Catalysed by 3-dehydroquinate synthase: aroB (GH975_01620).
3. 3-Dehydroquinate <=> 3-Dehydroshikimate. 3-Dehydroquinate <=> 3-Dehydroshikimate + H2O (R03084, EC 4.2.1.10). Catalysed by 3-dehydroquinate dehydratase II: aroQ (GH975_10945).
4. 3-Dehydroshikimate <=> Shikimate. Shikimate + NADP+ <=> 3-Dehydroshikimate + NADPH + H+ (R02413, EC 1.1.1.25). Catalysed by shikimate dehydrogenase: aroE (GH975_00755).
5. Shikimate <=> Shikimate 3-phosphate. ATP + Shikimate <=> ADP + Shikimate 3-phosphate (R02412, EC 2.7.1.71). Catalysed by shikimate kinase: GH975_01615.
6. Shikimate 3-phosphate <=> 5-O-(1-Carboxyvinyl)-3-phosphoshikimate. Phosphoenolpyruvate + Shikimate 3-phosphate <=> Orthophosphate + 5-O-(1-Carboxyvinyl)-3-phosphoshikimate (R03460, EC 2.5.1.19). Catalysed by cyclohexadieny/prephenate dehydrogenase / 3-phosphoshikimate 1-carboxyvinyltransferase: GH975_05485.
7. 5-O-(1-Carboxyvinyl)-3-phosphoshikimate <=> Chorismate. 5-O-(1-Carboxyvinyl)-3-phosphoshikimate <=> Chorismate + Orthophosphate (R01714, EC 4.2.3.5). Catalysed by chorismate synthase: aroC (GH975_03745).

## Reaction sequence 7
1. Chorismate <=> Anthranilate. Chorismate + Ammonia <=> Anthranilate + Pyruvate + H2O (R00985, EC 4.1.3.27). Catalysed by anthranilate synthase component I: GH975_11220; anthranilate synthase component II: GH975_11210. Alternatively: Chorismate + L-Glutamine <=> Anthranilate + Pyruvate + L-Glutamate (R00986, EC 4.1.3.27). Catalysed by anthranilate synthase component I: GH975_11220; anthranilate synthase component II: GH975_11210.
2. Anthranilate <=> N-(5-Phospho-D-ribosyl)anthranilate. N-(5-Phospho-D-ribosyl)anthranilate + Diphosphate <=> Anthranilate + 5-Phospho-alpha-D-ribose 1-diphosphate (R01073, EC 2.4.2.18). Catalysed by anthranilate phosphoribosyltransferase: trpD (GH975_11205).
3. N-(5-Phospho-D-ribosyl)anthranilate <=> 1-(2-Carboxyphenylamino)-1-deoxy-D-ribulose 5-phosphate (R03509, EC 5.3.1.24). Catalysed by phosphoribosylanthranilate isomerase: GH975_03795.
4. 1-(2-Carboxyphenylamino)-1-deoxy-D-ribulose 5-phosphate <=> Indoleglycerol phosphate. 1-(2-Carboxyphenylamino)-1-deoxy-D-ribulose 5-phosphate <=> Indoleglycerol phosphate + CO2 + H2O (R03508, EC 4.1.1.48). Catalysed by indole-3-glycerol phosphate synthase: trpC (GH975_11200).
5. Indoleglycerol phosphate <=> L-Tryptophan. L-Serine + Indoleglycerol phosphate <=> L-Tryptophan + D-Glyceraldehyde 3-phosphate + H2O (R02722, EC 4.2.1.20). Catalysed by tryptophan synthase alpha chain: GH975_03805; tryptophan synthase beta chain: trpB (GH975_03800).

## Reaction sequence 8
1. Acetyl-CoA + Oxaloacetate <=> Citrate. Citrate + CoA <=> Acetyl-CoA + H2O + Oxaloacetate (R00351, EC 2.3.3.1). Catalysed by citrate synthase: gltA (GH975_08155).
2. Citrate <=> cis-Aconitate. Citrate <=> cis-Aconitate + H2O (R01325, EC 4.2.1.3). Catalysed by aconitate hydratase 2 / 2-methylisocitrate dehydratase: GH975_05720.
3. cis-Aconitate <=> Isocitrate. Isocitrate <=> cis-Aconitate + H2O (R01900, EC 4.2.1.3). Catalysed by aconitate hydratase 2 / 2-methylisocitrate dehydratase: GH975_05720.
4. Isocitrate <=> Glyoxylate. Isocitrate <=> Succinate + Glyoxylate (R00479, EC 4.1.3.1). Catalysed by isocitrate/methylisocitrate lyase: aceA (GH975_09090).
5. Acetyl-CoA + Glyoxylate <=> (S)-Malate. (S)-Malate + CoA <=> Acetyl-CoA + H2O + Glyoxylate (R00472, EC 2.3.3.9). Catalysed by malate synthase: GH975_09150.
6. (S)-Malate <=> Oxaloacetate. (S)-Malate + NAD+ <=> Oxaloacetate + NADH + H+ (R00342, EC 1.1.1.37). Catalysed by malate dehydrogenase: GH975_09120.

## Reaction sequence 9
1. L-Aspartate <=> 4-Phospho-L-aspartate. ATP + L-Aspartate <=> ADP + 4-Phospho-L-aspartate (R00480, EC 2.7.2.4). Catalysed by aspartate kinase: GH975_08875.
2. 4-Phospho-L-aspartate <=> L-Aspartate 4-semialdehyde. L-Aspartate 4-semialdehyde + Orthophosphate + NADP+ <=> 4-Phospho-L-aspartate + NADPH + H+ (R02291, EC 1.2.1.11). Catalysed by aspartate-semialdehyde dehydrogenase: asd (GH975_03775).
3. L-Aspartate 4-semialdehyde <=> L-Homoserine. L-Homoserine + NAD+ <=> L-Aspartate 4-semialdehyde + NADH + H+ (R01773, EC 1.1.1.3). Catalysed by homoserine dehydrogenase: GH975_09460. Alternatively: L-Homoserine + NADP+ <=> L-Aspartate 4-semialdehyde + NADPH + H+ (R01775, EC 1.1.1.3). Catalysed by homoserine dehydrogenase: GH975_09460.
4. L-Homoserine <=> O-Phospho-L-homoserine. ATP + L-Homoserine <=> ADP + O-Phospho-L-homoserine (R01771, EC 2.7.1.39). Catalysed by homoserine kinase type II: GH975_00850.
5. O-Phospho-L-homoserine <=> L-Threonine. O-Phospho-L-homoserine + H2O <=> L-Threonine + Orthophosphate (R01466, EC 4.2.3.1). Catalysed by threonine synthase: GH975_09455.

## Reaction sequence 10
1. 3-Methyl-2-oxobutanoic acid + Acetyl-CoA <=> alpha-Isopropylmalate. alpha-Isopropylmalate + CoA <=> Acetyl-CoA + 3-Methyl-2-oxobutanoic acid + H2O (R01213, EC 2.3.3.13). Catalysed by 2-isopropylmalate synthase: GH975_02555.
2. alpha-Isopropylmalate <=> (2R,3S)-3-Isopropylmalate. alpha-Isopropylmalate <=> 2-Isopropylmaleate + H2O (R03968, EC 4.2.1.33). Catalysed by 3-isopropylmalate/(R)-2-methylmalate dehydratase large subunit: leuC (GH975_03760); 3-isopropylmalate/(R)-2-methylmalate dehydratase small subunit: leuD (GH975_03765). Then: (2R,3S)-3-Isopropylmalate <=> 2-Isopropylmaleate + H2O (R04001, EC 4.2.1.33). Catalysed by 3-isopropylmalate/(R)-2-methylmalate dehydratase large subunit: leuC; 3-isopropylmalate/(R)-2-methylmalate dehydratase small subunit: leuD.
3. (2R,3S)-3-Isopropylmalate => 4-Methyl-2-oxopentanoate. (2R,3S)-3-Isopropylmalate + NAD+ <=> (2S)-2-Isopropyl-3-oxosuccinate + NADH + H+ (R04426, EC 1.1.1.85). Catalysed by 3-isopropylmalate dehydrogenase: leuB (GH975_03770). Then: 4-Methyl-2-oxopentanoate + CO2 <=> (2S)-2-Isopropyl-3-oxosuccinate (R01652). Non-enzymatic.

## Reaction sequence 11
1. D-Glucose 1-phosphate <=> dTDP-glucose. dTTP + D-Glucose 1-phosphate <=> Diphosphate + dTDP-glucose (R02328, EC 2.7.7.24). Catalysed by glucose-1-phosphate thymidylyltransferase: rfbA (GH975_05905), rfbA (GH975_08675).
2. dTDP-glucose <=> dTDP-4-oxo-6-deoxy-D-glucose. dTDP-glucose <=> dTDP-4-oxo-6-deoxy-D-glucose + H2O (R06513, EC 4.2.1.46). Catalysed by dTDP-glucose 4,6-dehydratase: rfbB (GH975_08680), rfbB (GH975_11585).
3. dTDP-4-oxo-6-deoxy-D-glucose <=> dTDP-4-dehydro-beta-L-rhamnose (R06514, EC 5.1.3.13). Catalysed by dTDP-4-dehydrorhamnose 3,5-epimerase: rfbC (GH975_05915), rfbC (GH975_08670).
4. dTDP-4-dehydro-beta-L-rhamnose <=> dTDP-L-rhamnose. dTDP-L-rhamnose + NADP+ <=> dTDP-4-dehydro-beta-L-rhamnose + NADPH + H+ (R02777, EC 1.1.1.133). Catalysed by dTDP-4-dehydrorhamnose reductase: rfbD (GH975_05920), rfbD (GH975_08665), GH975_09660.

## Reaction sequence 12 (genes listed for only part of it)
1. Chorismate <=> 4-Hydroxybenzoate. Reaction R01302. No gene is listed for this step.
2. 4-Hydroxybenzoate + all-trans-Polyprenyl diphosphate <=> 4-Hydroxy-3-polyprenylbenzoate. all-trans-Polyprenyl diphosphate + 4-Hydroxybenzoate <=> 4-Hydroxy-3-polyprenylbenzoate + Diphosphate (R05000, EC 2.5.1.39). Catalysed by 4-hydroxybenzoate polyprenyltransferase: GH975_00925.
3. 4-Hydroxy-3-polyprenylbenzoate <=> 2-Polyprenylphenol. 2-Polyprenylphenol + CO2 <=> 4-Hydroxy-3-polyprenylbenzoate (R04985, EC 4.1.1.98). Catalysed by 4-hydroxy-3-polyprenylbenzoate decarboxylase: ubiD (GH975_00215); flavin prenyltransferase: GH975_10915.
4. 2-Polyprenylphenol <=> 2-Polyprenyl-6-hydroxyphenol. 2-Polyprenylphenol + NADPH + H+ + Oxygen <=> 2-Polyprenyl-6-hydroxyphenol + NADP+ + H2O (R08768, EC 1.14.13.240). Catalysed by 2-polyprenylphenol 6-hydroxylase: GH975_11805.
5. 2-Polyprenyl-6-hydroxyphenol <=> 2-Polyprenyl-6-methoxyphenol. 2-Polyprenyl-6-hydroxyphenol + S-Adenosyl-L-methionine <=> 2-Polyprenyl-6-methoxyphenol + S-Adenosyl-L-homocysteine (R08769, EC 2.1.1.222). Catalysed by 2-polyprenyl-6-hydroxyphenyl methylase / 3-demethylubiquinone-9 3-methyltransferase: ubiG (GH975_03860), ubiG (GH975_05460).
6. 2-Polyprenyl-6-methoxyphenol <=> 2-Methoxy-6-all-trans-polyprenyl-1,4-benzoquinol. 2-Polyprenyl-6-methoxyphenol + Oxygen <=> 2-Methoxy-6-all-trans-polyprenyl-1,4-benzoquinol + H2O (R12658, EC 1.14.13.-). Catalysed by 2-octaprenyl-6-methoxyphenol hydroxylase: GH975_11810.
7. 2-Methoxy-6-all-trans-polyprenyl-1,4-benzoquinol <=> 5-Methoxy-2-methyl-3-(all-trans-polyprenyl)benzene-1,4-diol. S-Adenosyl-L-methionine + 2-Methoxy-6-all-trans-polyprenyl-1,4-benzoquinol <=> S-Adenosyl-L-homocysteine + 5-Methoxy-2-methyl-3-(all-trans-polyprenyl)benzene-1,4-diol (R09737, EC 2.1.1.201). Catalysed by demethylmenaquinone methyltransferase / 2-methoxy-6-polyprenyl-1,4-benzoquinol methylase: ubiE (GH975_01545).
8. 5-Methoxy-2-methyl-3-(all-trans-polyprenyl)benzene-1,4-diol <=> 3-Demethylubiquinol. 5-Methoxy-2-methyl-3-(all-trans-polyprenyl)benzene-1,4-diol + Reduced acceptor + Oxygen <=> 3-Demethylubiquinol + Acceptor + H2O (R12067, EC 1.14.99.60). Catalysed by 3-demethoxyubiquinol 3-hydroxylase: coq7 (GH975_11165).
9. 3-Demethylubiquinol <=> Ubiquinol. S-Adenosyl-L-methionine + 3-Demethylubiquinol <=> S-Adenosyl-L-homocysteine + Ubiquinol (R12657, EC 2.1.1.64). Catalysed by 2-polyprenyl-6-hydroxyphenyl methylase / 3-demethylubiquinone-9 3-methyltransferase: ubiG.

## Reaction sequence 13 (genes listed for only part of it)
1. D-Glyceraldehyde 3-phosphate + Pyruvate <=> 1-Deoxy-D-xylulose 5-phosphate. Pyruvate + D-Glyceraldehyde 3-phosphate <=> 1-Deoxy-D-xylulose 5-phosphate + CO2 (R05636, EC 2.2.1.7). Catalysed by 1-deoxy-D-xylulose-5-phosphate synthase: GH975_02140.
2. 1-Deoxy-D-xylulose 5-phosphate <=> 2-C-Methyl-D-erythritol 4-phosphate. 2-C-Methyl-D-erythritol 4-phosphate + NADP+ <=> 1-Deoxy-D-xylulose 5-phosphate + NADPH + H+ (R05688, EC 1.1.1.267). Catalysed by 1-deoxy-D-xylulose-5-phosphate reductoisomerase: GH975_04975.
3. 2-C-Methyl-D-erythritol 4-phosphate <=> 4-(Cytidine 5'-diphospho)-2-C-methyl-D-erythritol. 2-C-Methyl-D-erythritol 4-phosphate + CTP <=> 4-(Cytidine 5'-diphospho)-2-C-methyl-D-erythritol + Diphosphate (R05633, EC 2.7.7.60). Catalysed by 2-C-methyl-D-erythritol 4-phosphate cytidylyltransferase: GH975_05055.
4. 4-(Cytidine 5'-diphospho)-2-C-methyl-D-erythritol <=> 2-Phospho-4-(cytidine 5'-diphospho)-2-C-methyl-D-erythritol. 4-(Cytidine 5'-diphospho)-2-C-methyl-D-erythritol + ATP <=> 2-Phospho-4-(cytidine 5'-diphospho)-2-C-methyl-D-erythritol + ADP (R05634, EC 2.7.1.148). Catalysed by 4-diphosphocytidyl-2-C-methyl-D-erythritol kinase: ispE (GH975_10670).
5. 2-Phospho-4-(cytidine 5'-diphospho)-2-C-methyl-D-erythritol <=> 2-C-Methyl-D-erythritol 2,4-cyclodiphosphate. 2-Phospho-4-(cytidine 5'-diphospho)-2-C-methyl-D-erythritol <=> 2-C-Methyl-D-erythritol 2,4-cyclodiphosphate + CMP (R05637, EC 4.6.1.12). Catalysed by 2-C-methyl-D-erythritol 2,4-cyclodiphosphate synthase: GH975_05060.
6. 2-C-Methyl-D-erythritol 2,4-cyclodiphosphate <=> 1-Hydroxy-2-methyl-2-butenyl 4-diphosphate. 2-C-Methyl-D-erythritol 2,4-cyclodiphosphate + 2 Reduced ferredoxin <=> 1-Hydroxy-2-methyl-2-butenyl 4-diphosphate + H2O + 2 Oxidized ferredoxin (R08689, EC 1.17.7.1). Catalysed by (E)-4-hydroxy-3-methylbut-2-enyl-diphosphate synthase: ispG (GH975_03710). Alternatively: 1-Hydroxy-2-methyl-2-butenyl 4-diphosphate + H2O + Oxidized flavodoxin <=> 2-C-Methyl-D-erythritol 2,4-cyclodiphosphate + Reduced flavodoxin (R10859, EC 1.17.7.3). Catalysed by (E)-4-hydroxy-3-methylbut-2-enyl-diphosphate synthase: ispG.
7. 1-Hydroxy-2-methyl-2-butenyl 4-diphosphate <=> Isopentenyl diphosphate. 1-Hydroxy-2-methyl-2-butenyl 4-diphosphate + 2 Reduced ferredoxin + 2 H+ <=> Isopentenyl diphosphate + 2 Oxidized ferredoxin + H2O (R05884, EC 1.17.7.4). Catalysed by 4-hydroxy-3-methylbut-2-en-1-yl diphosphate reductase: ispH (GH975_10110).
8. Isopentenyl diphosphate <=> Dimethylallyl diphosphate. Reaction R01123. No gene is listed for this step.

## Reaction sequence 14 (genes listed for only part of it)
1. L-Aspartate <=> 4-Phospho-L-aspartate. Reaction R00480 (GH975_08875), as in step 1 of reaction sequence 9.
2. 4-Phospho-L-aspartate <=> L-Aspartate 4-semialdehyde. Reaction R02291 (asd), as in step 2 of reaction sequence 9.
3. L-Aspartate 4-semialdehyde <=> (2S,4S)-4-Hydroxy-2,3,4,5-tetrahydrodipicolinate. L-Aspartate 4-semialdehyde + Pyruvate <=> (2S,4S)-4-Hydroxy-2,3,4,5-tetrahydrodipicolinate + H2O (R10147, EC 4.3.3.7). Catalysed by 4-hydroxy-tetrahydrodipicolinate synthase: GH975_05230.
4. (2S,4S)-4-Hydroxy-2,3,4,5-tetrahydrodipicolinate <=> 2,3,4,5-Tetrahydrodipicolinate. 2,3,4,5-Tetrahydrodipicolinate + NAD+ + H2O <=> (2S,4S)-4-Hydroxy-2,3,4,5-tetrahydrodipicolinate + NADH + H+ (R04198, EC 1.17.1.8). Catalysed by 4-hydroxy-tetrahydrodipicolinate reductase: dapB (GH975_01920). Alternatively: 2,3,4,5-Tetrahydrodipicolinate + NADP+ + H2O <=> (2S,4S)-4-Hydroxy-2,3,4,5-tetrahydrodipicolinate + NADPH + H+ (R04199, EC 1.17.1.8). Catalysed by 4-hydroxy-tetrahydrodipicolinate reductase: dapB.
5. 2,3,4,5-Tetrahydrodipicolinate <=> LL-2,6-Diaminoheptanedioate. Reaction R07613. No gene is listed for this step.
6. LL-2,6-Diaminoheptanedioate <=> meso-2,6-Diaminoheptanedioate (R02735, EC 5.1.1.7). Catalysed by diaminopimelate epimerase: dapF (GH975_01690).
7. meso-2,6-Diaminoheptanedioate <=> L-Lysine. meso-2,6-Diaminoheptanedioate <=> L-Lysine + CO2 (R00451, EC 4.1.1.20). Catalysed by diaminopimelate decarboxylase: lysA (GH975_01695).

## Reaction sequence 15 (genes listed for only part of it)
1. Ammonia <=> L-Glutamine. ATP + L-Glutamate + Ammonia <=> ADP + Orthophosphate + L-Glutamine (R00253, EC 6.3.1.2). Catalysed by glutamine synthetase: GH975_11835.
2. L-Glutamine <=> Carbamoyl phosphate. 2 ATP + L-Glutamine + HCO3- + H2O <=> 2 ADP + Orthophosphate + L-Glutamate + Carbamoyl phosphate (R00575, EC 6.3.5.5). Catalysed by carbamoyl-phosphate synthase large subunit: carB (GH975_01915); carbamoyl-phosphate synthase small subunit: carA (GH975_01910).
3. Carbamoyl phosphate <=> L-Citrulline. Carbamoyl phosphate + L-Ornithine <=> Orthophosphate + L-Citrulline (R01398, EC 2.1.3.3). Catalysed by ornithine carbamoyltransferase: argF (GH975_07265).
4. L-Citrulline <=> N-(L-Arginino)succinate. ATP + L-Citrulline + L-Aspartate <=> AMP + Diphosphate + N-(L-Arginino)succinate (R01954, EC 6.3.4.5). Catalysed by argininosuccinate synthase: GH975_04120.
5. N-(L-Arginino)succinate <=> L-Arginine. N-(L-Arginino)succinate <=> Fumarate + L-Arginine (R01086, EC 4.3.2.1). Catalysed by argininosuccinate lyase: argH (GH975_00245).
6. L-Arginine <=> CO2 + Ammonia. Reaction R13308. No gene is listed for this step.

## Reaction sequence 16 (genes listed for only part of it)
1. L-Valine <=> 3-Methyl-2-oxobutanoic acid. Reaction R01214 (GH975_00405), as in step 5 of reaction sequence 1.
2. 3-Methyl-2-oxobutanoic acid <=> 2-Dehydropantoate. 5,10-Methylenetetrahydrofolate + 3-Methyl-2-oxobutanoic acid + H2O <=> Tetrahydrofolate + 2-Dehydropantoate (R01226, EC 2.1.2.11). Catalysed by 3-methyl-2-oxobutanoate hydroxymethyltransferase: panB (GH975_11040).
3. 2-Dehydropantoate <=> (R)-Pantoate. Reaction R02472. No gene is listed for this step.
4. New starting compound: L-Aspartate <=> beta-Alanine. L-Aspartate <=> beta-Alanine + CO2 (R00489, EC 4.1.1.11). Catalysed by aspartate 1-decarboxylase: GH975_02935.
5. (R)-Pantoate + beta-Alanine <=> Pantothenate. ATP + (R)-Pantoate + beta-Alanine <=> AMP + Diphosphate + Pantothenate (R02473, EC 6.3.2.1). Catalysed by pantoate--beta-alanine ligase: GH975_11045.

## Reaction sequence 17 (genes listed for only part of it)
1. Dimethylallyl diphosphate + Isopentenyl diphosphate <=> Geranyl diphosphate. Dimethylallyl diphosphate + Isopentenyl diphosphate <=> Diphosphate + Geranyl diphosphate (R01658, EC 2.5.1.1). Catalysed by farnesyl diphosphate synthase: GH975_02145.
2. Geranyl diphosphate + Isopentenyl diphosphate <=> trans,trans-Farnesyl diphosphate. Geranyl diphosphate + Isopentenyl diphosphate <=> Diphosphate + trans,trans-Farnesyl diphosphate (R02003, EC 2.5.1.10). Catalysed by farnesyl diphosphate synthase: GH975_02145.
3. trans,trans-Farnesyl diphosphate + Isopentenyl diphosphate <=> Geranylgeranyl diphosphate. Reaction R02061. No gene is listed for this step.

## Reaction sequence 18 (genes listed for only part of it)
1. Chorismate <=> Prephenate (R01715, EC 5.4.99.5). Catalysed by chorismate mutase / prephenate dehydratase: pheA (GH975_05480).
2. Prephenate <=> L-Arogenate. Reaction R01731. No gene is listed for this step.
3. L-Arogenate <=> L-Tyrosine. L-Arogenate + NAD+ <=> L-Tyrosine + CO2 + NADH + H+ (R00732, EC 1.3.1.43). Catalysed by cyclohexadieny/prephenate dehydrogenase / 3-phosphoshikimate 1-carboxyvinyltransferase: GH975_05485.

## Further reactions
Acetyl-CoA <=> Acetoacetyl-CoA. 2 Acetyl-CoA <=> CoA + Acetoacetyl-CoA (R00238, EC 2.3.1.9). Catalysed by acetyl-CoA C-acetyltransferase: GH975_06650, GH975_07335, GH975_08085.
trans-Anhydromevalonate 5-phosphate <=> Isopentenyl phosphate. trans-Anhydromevalonate 5-phosphate <=> Isopentenyl phosphate + CO2 (R12895, EC 4.1.1.126). Catalysed by flavin prenyltransferase: GH975_10915.
2-Phosphoglycolate <=> Glycolate. 2-Phosphoglycolate + H2O <=> Glycolate + Orthophosphate (R01334, EC 3.1.3.18). Catalysed by phosphoglycolate phosphatase: gph (GH975_11225).
Glycolate + Oxygen <=> Glyoxylate + Hydrogen peroxide (R00475, EC 1.1.3.15). Catalysed by glycolate dehydrogenase FAD-linked subunit: GH975_05965, GH975_08970; glycolate dehydrogenase FAD-binding subunit: glcE (GH975_08965); glycolate dehydrogenase iron-sulfur subunit: glcF (GH975_08960).
Glycine <=> L-Serine. 5,10-Methylenetetrahydrofolate + Glycine + H2O <=> Tetrahydrofolate + L-Serine (R00945, EC 2.1.2.1). Catalysed by glycine hydroxymethyltransferase: GH975_09135.
Hydroxypyruvate <=> D-Glycerate. D-Glycerate + NAD+ <=> Hydroxypyruvate + NADH + H+ (R01388, EC 1.1.1.81). Catalysed by glyoxylate/hydroxypyruvate reductase: GH975_06720.
Hydroxypyruvate <=> D-Glycerate. D-Glycerate + NADP+ <=> Hydroxypyruvate + NADPH + H+ (R01392, EC 1.1.1.79, 1.1.1.81). Catalysed by glyoxylate/hydroxypyruvate reductase: GH975_06720.
Glycine <=> Ammonia. Glycine + Tetrahydrofolate + NAD+ <=> 5,10-Methylenetetrahydrofolate + Ammonia + CO2 + NADH + H+ (R01221, EC 1.4.1.27). Catalysed by dihydrolipoyl dehydrogenase: lpdA (GH975_08120); glycine cleavage system H protein: gcvH (GH975_09140).
Demethylmenaquinol <=> Menaquinol. Demethylmenaquinol + S-Adenosyl-L-methionine <=> Menaquinol + S-Adenosyl-L-homocysteine (R09736, EC 2.1.1.163). Catalysed by demethylmenaquinone methyltransferase / 2-methoxy-6-polyprenyl-1,4-benzoquinol methylase: ubiE.
D-Mannose 6-phosphate <=> D-Mannose 1-phosphate (R01818, EC 5.4.2.8). Catalysed by phosphomannomutase / phosphoglucomutase: GH975_01000.
Anthraniloyl-CoA <=> 2-Methylquinolin-4-ol. Anthraniloyl-CoA + 2 Malonyl-CoA <=> 2-Methylquinolin-4-ol + 3 CO2 + 3 CoA (R12049, EC 2.3.1.-). Catalysed by acyl carrier protein: acpP (GH975_04330).
Indoleglycerol phosphate <=> Indole. Indoleglycerol phosphate <=> Indole + D-Glyceraldehyde 3-phosphate (R02340, EC 4.2.1.20). Catalysed by tryptophan synthase alpha chain: GH975_03805; tryptophan synthase beta chain: trpB.
L-Methionine <=> S-Adenosyl-L-methionine. Orthophosphate + Diphosphate + S-Adenosyl-L-methionine <=> ATP + L-Methionine + H2O (R00177, EC 2.5.1.6). Catalysed by S-adenosylmethionine synthetase: GH975_01395.
L-Serine <=> O-Acetyl-L-serine. L-Serine + Acetyl-CoA <=> O-Acetyl-L-serine + CoA (R00586, EC 2.3.1.30). Catalysed by serine O-acetyltransferase: cysE (GH975_03670).
Prephenate <=> Phenylpyruvate. Prephenate <=> Phenylpyruvate + H2O + CO2 (R01373, EC 4.2.1.51). Catalysed by chorismate mutase / prephenate dehydratase: pheA.
Phenylpyruvate <=> L-Phenylalanine. L-Phenylalanine + 2-Oxoglutarate <=> Phenylpyruvate + L-Glutamate (R00694, EC 2.6.1.1, 2.6.1.9). Catalysed by aspartate aminotransferase: GH975_02230; histidinol-phosphate aminotransferase: GH975_10470.
L-Arogenate <=> L-Phenylalanine. L-Arogenate <=> L-Phenylalanine + H2O + CO2 (R00691, EC 4.2.1.51). Catalysed by chorismate mutase / prephenate dehydratase: pheA.
L-Glutamate + L-Cysteine => gamma-L-Glutamyl-L-cysteine. ATP + L-Glutamate + L-Cysteine <=> ADP + Orthophosphate + gamma-L-Glutamyl-L-cysteine (R00894, EC 6.3.2.2). Catalysed by glutamate---cysteine ligase: gshA (GH975_00105).

The pathway described above: Biosynthesis of secondary metabolites - Litorivicinus lipolyticus
KEGG pathway llp01110
Class: Pathway map
